# Pentose and glucuronate interconversions - Synechococcus sp. KORDI-52
KEGG pathway synd00040
Organism: Synechococcus sp. KORDI-52 (Prokaryotes > Bacteria > Cyanobacteriota > Synechococcus)
Genes are placed on KEGG's reference pathway by orthology. The organism may not use every step.
Class: Metabolism > Carbohydrate metabolism

Reactions
UDP-glucose <=> UDP-glucuronate. UDP-glucose + H2O + 2 NAD+ <=> UDP-glucuronate + 2 NADH + 2 H+ (R00286, EC 1.1.1.22). Catalysed by UDPglucose 6-dehydrogenase: KR52_01565.
D-Ribulose 5-phosphate <=> D-Xylulose 5-phosphate (R01529, EC 5.1.3.1). Catalysed by ribulose-phosphate 3-epimerase: KR52_10425.
D-Ribulose <=> D-Ribulose 5-phosphate. ATP + D-Ribulose <=> ADP + D-Ribulose 5-phosphate (R01526, EC 2.7.1.47). Catalysed by D-ribulokinase: KR52_00125.
D-Ribulose 1-phosphate <=> Glycerone phosphate + Glycolaldehyde (R12696, EC 4.1.2.17). Catalysed by L-fuculose-phosphate aldolase: KR52_01685.
